One subsystem of ecoli_k12-draft (kshitijtandon/fisabio-gapseq-workshop), a genome-scale metabolic model of an organism or community that the file does not name: 6 reactions and 10 genes.

- H2O + L-Glutamine => NH3 + L-Glutamate in the cytosol. L-Glutamine amidohydrolase (EC 6.3.5.5, 2.7.2.9), encoded by NP_414573.1 and NP_414574.1 and (NP_415018.1 or NP_415200.1 or NP_416041.1) and NP_416527.1. KEGG R00256; MetaNetX MNXR100030.
- H2O + 2 ATP + L-Glutamine + H2CO3 => Phosphate + 2 H+ + 2 ADP + L-Glutamate + Carbamoylphosphate in the cytosol. hydrogen-carbonate:L-glutamine amido-ligase (ADP-forming, carbamate-phosphorylating) (EC 6.3.5.5, 2.7.2.9), encoded by NP_414573.1 and NP_414574.1. KEGG R00575; MetaNetX MNXR96485.
- Carbamoylphosphate + Ornithine <=> Phosphate + H+ + Citrulline in the cytosol. Carbamoyl-phosphate:L-ornithine carbamoyltransferase (EC 2.1.3.3), encoded by NP_414807.1 or NP_418675.1. KEGG R01398; MetaNetX MNXR102137.
- ATP + L-Aspartate + Citrulline => PPi + 2 H+ + AMP + L-Argininosuccinate in the cytosol. L-Citrulline:L-aspartate ligase (AMP-forming) (EC 6.3.4.5), encoded by NP_417640.1. MetaNetX MNXR95949.
- L-Argininosuccinate <=> Fumarate + L-Arginine in the cytosol. 2-(Nomega-L-arginino)succinate arginine-lyase (fumarate-forming) (EC 4.3.2.1), encoded by NP_418395.1. MetaNetX MNXR95948.
- NH3 + 2 ATP + H2CO3 => Phosphate + 2 H+ + 2 ADP + Carbamoylphosphate in the cytosol. rxn07456 (EC 6.3.5.5, 2.7.2.9), encoded by NP_414573.1 and NP_414574.1. KEGG R07641; MetaNetX MNXR96486.

Genes: NP_414573.1, NP_414574.1, NP_415018.1, NP_415200.1, NP_416041.1, NP_416527.1, NP_418395.1, NP_414807.1, NP_418675.1, NP_417640.1

Subsystem: L-arginine biosynthesis IV (archaebacteria)